inosine-5'-phosphatebiosynthesisII in an organism or community that the file does not name
Subsystem of PlantCoreMetabolism v1.3.0 (Toepfer-Lab/Anatomical_Constraints_C4), a genome-scale metabolic model of an organism or community that the file does not name. It holds 5 reactions.

- H2CO3 + 0.46 5-PHOSPHORIBOSYL-5-AMINOIMIDAZOLE + 0.54 5-PHOSPHORIBOSYL-5-AMINOIMIDAZOLE => 0.34 H+ + H2O + 0.12 aPHOSPHORIBOSYL-CARBOXY-AMINOIMIDAZOLE + 0.88 PHOSPHORIBOSYL-CARBOXY-AMINOIMIDAZOLE in the plastid. AIRCARBOXY-RXN:Phosphoribosylaminoimidazole carboxylase (EC 4.1.1.21), no gene assigned.
- 0.12 aPHOSPHORIBOSYL-CARBOXY-AMINOIMIDAZOLE + 0.88 PHOSPHORIBOSYL-CARBOXY-AMINOIMIDAZOLE + 0.1 aATP + L-ASPARTATE + 0.9 ATP => 0.2 aADP + 1.02 H+ + Pi + 0.8 ADP + P-RIBOSYL-4-SUCCCARB-AMINOIMIDAZOLE in the plastid. SAICARSYN-RXN:Phosphoribosylaminoimidazole-succinocarboxamide synthetase (EC 6.3.2.6), no gene assigned.
- P-RIBOSYL-4-SUCCCARB-AMINOIMIDAZOLE => Fumarate + AICAR in the plastid. AICARSYN-RXN:Adenylosuccinate lyase (EC 4.3.2.2), no gene assigned.
- AICAR + 10-FORMYL-THF => Tetrahydrofolate + PHOSPHORIBOSYL-FORMAMIDO-CARBOXAMIDE in the plastid. AICARTRANSFORM-RXN:Phosphoribosylaminoimidazolecarboxamide formyltransferase (EC 2.1.2.3), no gene assigned.
- PHOSPHORIBOSYL-FORMAMIDO-CARBOXAMIDE => H2O + IMP in the plastid. IMPCYCLOHYDROLASE-RXN:NIL (EC 3.5.4.10), no gene assigned.